KEGG-2 (Salb-GEM): Sesquiterpenoid and triterpenoid biosynthesis
Organism: Streptomyces albus J1074
12 reactions and 5 genes.

1. squalene mutase (cyclizing), EC 5.4.99.17
   Squalene → Diploptene  (system)
   Genes: WP_015506753.1
   Note: Included by getKEGGModelFromOrganism (using HMMs)

2. squalene mutase (cyclizing);, EC 4.2.1.129
   H2O + Squalene ⇌ Diplopterol  (system)
   Genes: WP_015506753.1
   Note: Included by getKEGGModelFromOrganism (using HMMs)

3. 2-trans,6-trans-farnesyl-diphosphate diphosphate-lyase [(1E,4S,5E,7R)-germacra-1(10),5-dien-11-ol-forming], EC 4.2.3.22
   H2O + trans,trans-Farnesyl diphosphate ⇌ Diphosphate + (1E,4S,5E,7R)-Germacra-1(10),5-dien-11-ol  (system)
   Genes: WP_003951048.1
   Note: Included by getKEGGModelFromOrganism (using HMMs)

4. germacradienol geosmin-lyase (acetone forming), EC 4.1.99.16
   H2O + (1E,4S,5E,7R)-Germacra-1(10),5-dien-11-ol ⇌ Acetone + Geosmin  (system)
   Genes: WP_003951048.1
   Note: Included by getKEGGModelFromOrganism (using HMMs)

5. 2-trans,6-trans-farnesyl-diphosphate diphosphate-lyase [(-)-Germacrene D-forming], EC 4.2.3.75
   trans,trans-Farnesyl diphosphate → Diphosphate + (-)-Germacrene D  (system)
   Genes: WP_003951048.1
   Note: Included by getKEGGModelFromOrganism (using HMMs)

6. (2E,6E)-farnesyl-diphosphate diphosphate-lyase [(+)-epi-isozizaene-forming], EC 4.2.3.37
   trans,trans-Farnesyl diphosphate ⇌ Diphosphate + (+)-epi-Isozizaene  (system)
   Genes: WP_008415715.1
   Note: Included by getKEGGModelFromOrganism (using HMMs)

7. (+)-epi-isozizaene,NADPH:oxygen oxidoreductase (5S-hydroxylating), EC 1.14.13.106
   NADPH + Oxygen + H+ + (+)-epi-Isozizaene ⇌ H2O + NADP+ + (5S)-Albaflavenol  (system)
   Genes: WP_003947188.1 or WP_003950763.1
   Note: Included by getKEGGModelFromOrganism (using HMMs)

8. (5S)-albaflavenol,NADPH:oxygen 5-oxidoreductase, EC 1.14.13.106
   NADPH + Oxygen + H+ + (5S)-Albaflavenol ⇌ 2 H2O + NADP+ + Albaflavenone  (system)
   Genes: WP_003947188.1 or WP_003950763.1
   Note: Included by getKEGGModelFromOrganism (using HMMs)

9. (+)-epi-isozizaene,NADPH:oxygen oxidoreductase (5R-hydroxylating), EC 1.14.13.106
   NADPH + Oxygen + H+ + (+)-epi-Isozizaene → H2O + NADP+ + (5R)-Albaflavenol  (system)
   Genes: WP_003947188.1 or WP_003950763.1
   Note: Included by getKEGGModelFromOrganism (using HMMs)

10. (5R)-albaflavenol,NADPH:oxygen 5-oxidoreductase, EC 1.14.13.106
   NADPH + Oxygen + H+ + (5R)-Albaflavenol → 2 H2O + NADP+ + Albaflavenone  (system)
   Genes: WP_003947188.1 or WP_003950763.1
   Note: Included by getKEGGModelFromOrganism (using HMMs)

11. (2E,6E)-farnesyl-diphosphate diphosphate-lyase [(E)-beta-farnesene-forming];, EC 4.2.3.47
   trans,trans-Farnesyl diphosphate → Diphosphate + beta-Farnesene  (system)
   Genes: WP_003947188.1 or WP_003950763.1
   Note: Included by getKEGGModelFromOrganism (using HMMs)

12. pentalenene,NADPH:oxygen 13-oxidoreductase, EC 1.14.13.133
   2 NADPH + 2 Oxygen + 2 H+ + Pentalenene ⇌ 3 H2O + 2 NADP+ + Pentalen-13-al  (system)
   Genes: WP_003947188.1
   Note: Included by getKEGGModelFromOrganism (using HMMs)

Genes: WP_015506753.1, WP_003951048.1, WP_008415715.1, WP_003947188.1, WP_003950763.1